One subsystem of AGORA2 Staphylococcus epidermidis NIH04008, a genome-scale metabolic model of Staphylococcus epidermidis NIH04008, version 2.01: 10 reactions and 10 genes.

reaction | equation | compartment | EC | gene rule | PMID
glutamate-1-semialdehyde aminotransferase | L-Glutamate 1-semialdehyde <=> 5-Amino-4-oxopentanoate | cytosol | 5.4.3.8 | HMPREF9972_RS09515 or HMPREF9972_RS12405 | -
Porphobilinogen Synthase | 2 5-Amino-4-oxopentanoate => 2 H2O + H+ + Porphobilinogen | cytosol | 4.2.1.24 | HMPREF9972_RS09520 | -
Hydroxymethylbilane Synthase | H2O + 4 Porphobilinogen => Hydroxymethylbilane + 4 Ammonium | cytosol | 2.5.1.61, 4.3.1.8 | HMPREF9972_RS09530 | -
Uroporphyrinogen-Iii Synthase | Hydroxymethylbilane => H2O + Uroporphyrinogen III | cytosol | 4.2.1.75 | HMPREF9972_RS09525 | -
Uroporphyrinogen Decarboxylase (Uroporphyrinogen Iii) | 4 H+ + Uroporphyrinogen III => 4 CO2 + Coproporphyrinogen III | cytosol | 4.1.1.37 | HMPREF9972_RS02945 | -
Coproporphyrinogen Oxidase (O2 Required) | Coproporphyrinogen III + 2 H+ + O2 => 2 CO2 + 2 H2O + Protoporphyrinogen IX | cytosol | 1.3.3.3 | HMPREF9972_RS09165 | -
protoporphyrin hydrolase | 3 O2 + 2 Protoporphyrinogen IX => 6 H2O + 2 Protoporphyrin | cytosol | 1.3.3.4 | HMPREF9972_RS02955 | -
Ferrochelatase, Cytosol | Fe2+ + Protoporphyrin => 2 H+ + Protoheme | cytosol | - | HMPREF9972_RS02950 | -
Heme O synthase | Farnesyl diphosphate + H2O + Protoheme => Heme O + Diphosphate | cytosol | 2.5.1.- | HMPREF9972_RS00270 | -
uroporphyrinogen decarboxylase (uroporphyrinogen I) | UroporphyrinogenI + 4 H+ => 4 CO2 + Coproporphyrinogen I | cytosol | 4.1.1.37 | HMPREF9972_RS02945 | -

Genes: HMPREF9972_RS09165, HMPREF9972_RS02950, HMPREF9972_RS09515, HMPREF9972_RS12405, HMPREF9972_RS00270, HMPREF9972_RS09530, HMPREF9972_RS09520, HMPREF9972_RS02955, HMPREF9972_RS09525, HMPREF9972_RS02945

Subsystem: Heme synthesis